Pantothenate and CoA biosynthesis in Alistipes onderdonkii subsp. vulgaris
Subsystem of 2585117.3 (emmamglass/ProbioticsAndWomensHealth), a genome-scale metabolic model of Alistipes onderdonkii subsp. vulgaris. It holds 12 reactions and 11 genes.
The model file names no subsystems; reactions are grouped by the subsystem or pathway that their identifiers have in BiGG, VMH, KEGG or MetaCyc, so a group may be only a fragment of its pathway.
The model names genes by KEGG entries, such as aok:A3BBH6_07990. These are probably homologs, not this organism's own genes.

1. Acetolactate Synthase, EC 2.2.1.6
   2 Pyruvate + H+ → ALCTT + CO2  (cytosol)
   Genes: aok:A3BBH6_07990 or aok:A3BBH6_07980

2. 2,3-Dihydroxy-3-Methylbutanoate:Nadp+ Oxidoreductase (Isomerizing), EC 1.1.1.86
   NADPH + H+ + ALCTT ⇌ NADP + 2,3-Dihydroxy-isovalerate  (cytosol)
   Genes: aok:A3BBH6_08000

3. 2,3-Dihydroxy-3-methylbutanoate hydro-lyase, EC 4.2.1.9
   2,3-Dihydroxy-isovalerate → H2O + 3-Methyl-2-oxobutanoate  (cytosol)
   Genes: aok:A3BBH6_07970

4. 3-CH3-2-OXOBUTANOATE-OH-CH3-XFER-RXN, EC 2.1.2.11
   H2O + 3-Methyl-2-oxobutanoate + 5-10-Methylenetetrahydrofolate ⇌ 2-Dehydropantoate + Tetrahydrofolate  (cytosol)
   Genes: aok:A3BBH6_01270

5. ATP:pantothenate 4'-phosphotransferase, EC 2.7.1.33, 2.7.1.34
   Pantetheine + ATP ⇌ Phosphopantetheine + ADP + H+  (cytosol)
   Genes: aok:A3BBH6_03320

6. Pantetheine-Phosphate Adenylyltransferase, EC 2.7.7.3
   Phosphopantetheine + ATP → PPi + Dephospho-CoA  (cytosol)
   Genes: aok:A3BBH6_19730

7. Dephospho-Coa Kinase, EC 2.7.1.24
   Dephospho-CoA + ATP → CoA + ADP + H+  (cytosol)
   Genes: pdt:Prede_1602 or aok:A3BBH6_24170

8. ATP:pantothenate 4'-phosphotransferase, EC 2.7.1.33
   ATP + PAN ⇌ ADP + H+ + 4-phosphopantothenate  (cytosol)
   Genes: aok:A3BBH6_03320

9. (R)-4'-Phosphopantothenate:L-Cysteine Ligase, EC 6.3.2.5
   4-phosphopantothenate + CTP + L-Cysteine → PPi + CMP + 2 H+ + (R)-4'-Phosphopantothenoyl-L-cysteine  (cytosol)
   Genes: aok:A3BBH6_18120

10. N-[(R)-4'-Phosphopantothenoyl]-L-cysteine carboxy-lyase, EC 4.1.1.36
   (R)-4'-Phosphopantothenoyl-L-cysteine + H+ → CO2 + Phosphopantetheine  (cytosol)
   Genes: aok:A3BBH6_18120

11. ATP:pantothenate 4'-phosphotransferase, EC 2.7.1.33
   N-Pantothenoylcysteine + ATP ⇌ ADP + H+ + (R)-4'-Phosphopantothenoyl-L-cysteine  (cytosol)
   Genes: aok:A3BBH6_03320

12. CoA:apo-[acyl-carrier-protein] pantetheinephosphotransferase, EC 2.7.8.-, 2.7.8.7
   apo-ACP + CoA ⇌ Adenosine 3-5-bisphosphate + ACP  (cytosol)
   Genes: aok:A3BBH6_10170

Genes: pdt:Prede_1602, aok:A3BBH6_24170, aok:A3BBH6_19730, aok:A3BBH6_18120, aok:A3BBH6_07990, aok:A3BBH6_07980, aok:A3BBH6_03320, aok:A3BBH6_01270, aok:A3BBH6_07970, aok:A3BBH6_08000, aok:A3BBH6_10170